Organism: Bos taurus
Category: Metabolic
Propagated by homology from PW034689

Summary
A triglyceride (TG, triacylglycerol, TAG, or triacylglyceride) is an ester derived from glycerol and three fatty acids. Triglycerides are the main constituents of body fat in humans and other animals, as well as vegetable fat. They are also present in the blood to enable the bidirectional transference of adipose fat and blood glucose from the liver, and are a major component of human skin oils (Wikipedia). De novo biosynthesis of triglycerides is also known as the phosphatidic acid pathway, and it is mainly associated with the liver and adipose tissue. All membrane-localized enzymes are coloured dark green in the image. First, dihydroxyacetone phosphate (or glycerone phosphate) from glycolysis is used by the cytosolic enzyme glycerol-3-phosphate dehydrogenase [NAD(+)] to synthesize sn-glycerol 3-phosphate. Second, the mitochondrial outer membrane enzyme glycerol-3-phosphate acyltransferase esterifies an acyl-group to the sn-1 position of sn-glycerol 3-phosphate to form 1-acyl-sn-glycerol 3-phosphate (lysophosphatidic acid or LPA). The next three steps are localized to the endoplasmic reticulum membrane. The enzyme 1-acyl-sn-glycerol-3-phosphate acyltransferase converts LPA into phosphatidic acid (1,2-diacyl-sn-glycerol 3-phosphate) by esterifying an acyl-group to the sn-2 position of the glycerol backbone. Next, magnesium-dependent phosphatidate phosphatase catalyzes the conversion of phosphatidic acid into diacylglycerol. Last, the enzyme diacylglycerol O-acyltransferase synthesizes triacylglycerol from diacylglycerol and a fatty acyl-CoA.

Steps
1. NADH + Dihydroxyacetone phosphate + Hydrogen Ion => NAD + Glycerol 3-phosphate; catalysed by Glycerol-3-phosphate dehydrogenase [NAD(+)], cytoplasmic (GPD1)
2. Eicosanoyl-CoA + Glycerol 3-phosphate => Coenzyme A + LPA(20:0/0:0); catalysed by Dihydroxyacetone phosphate acyltransferase (GNPAT)
3. Transport: LPA(20:0/0:0) [Mitochondrial Outer Membrane] => LPA(20:0/0:0) [Endoplasmic Reticulum Membrane]
4. Eicosanoyl-CoA + LPA(20:0/0:0) => Coenzyme A + PA(20:0/20:0); catalysed by 1-acyl-sn-glycerol-3-phosphate acyltransferase alpha (AGPAT1)
5. Water + PA(20:0/20:0) => DG(20:0/20:0/0:0) + Phosphate; catalysed by Lipin 1 (LPIN1)
6. Isopentadecanoyl-CoA + DG(20:0/20:0/0:0) => Coenzyme A + TG(20:0/20:0/i-15:0); catalysed by Diacylglycerol O-acyltransferase 1 (DGAT1)

Linked pathways
Glycolysis via Dihydroxyacetone phosphate

Proteins
Glycerol-3-phosphate dehydrogenase [NAD(+)], cytoplasmic (GPD1, Q5EA88); Dihydroxyacetone phosphate acyltransferase (GNPAT, A4IF87); Lipin 1 (LPIN1, E1BPE8); Diacylglycerol O-acyltransferase 1 (DGAT1, Q8MK44); 1-acyl-sn-glycerol-3-phosphate acyltransferase alpha (AGPAT1, Q95JH2)

Metabolites
Coenzyme A; DG(20:0/20:0/0:0); Dihydroxyacetone phosphate; Eicosanoyl-CoA; Glycerol 3-phosphate; Hydrogen Ion; Isopentadecanoyl-CoA; LPA(20:0/0:0); NAD; NADH; PA(20:0/20:0); Phosphate; TG(20:0/20:0/i-15:0); Water

References
PMID 8944226

Pathway: De Novo Triacylglycerol Biosynthesis TG(20:0/20:0/i-15:0) (SMP0109222, PW110265)